Pathway: Metabolic pathways - Staphylococcus aureus subsp. aureus LGA251 (MRSA) (part 3 of 6)
KEGG pathway suf01100
Organism: Staphylococcus aureus subsp. aureus LGA251 (MRSA) (Prokaryotes > Bacteria > Bacilli > Staphylococcus)
The steps and any description are KEGG's general ones. This genome's genes are matched to them by orthology.

UDP-L-FucNAc biosynthesis, UDP-GlcNAc => UDP-L-FucNAc (module M00923, complete in this genome)
Step 3: UDP-2-acetamido-2,6-dideoxy-beta-L-lyxo-4-hexulose <=> UDP-2-acetamido-2,6-dideoxy-beta-L-talose. UDP-2-acetamido-2,6-dideoxy-beta-L-lyxo-4-hexulose + NADPH + H+ <=> UDP-2-acetamido-2,6-dideoxy-beta-L-talose + NADP+ (R12552, EC 1.1.1.367). Catalysed by UDP-2-acetamido-2,6-beta-L-arabino-hexul-4-ose reductase: capF.
Step 4: UDP-2-acetamido-2,6-dideoxy-beta-L-talose <=> UDP-N-acetyl-beta-L-fucosamine (R10676, EC 5.1.3.28). Catalysed by UDP-N-acetyl-L-fucosamine synthase: capG (SARLGA251_01290).

Proline metabolism (module M00972, complete in this genome)
Step 1: L-Ornithine <=> L-Glutamate 5-semialdehyde. L-Ornithine + 2-Oxoglutarate <=> L-Glutamate 5-semialdehyde + L-Glutamate (R00667, EC 2.6.1.13). Catalysed by ornithine--oxo-acid transaminase: SARLGA251_01560, rocD (SARLGA251_08750).
Step 2: L-Glutamate 5-semialdehyde <=> (S)-1-Pyrroline-5-carboxylate. L-Glutamate 5-semialdehyde <=> (S)-1-Pyrroline-5-carboxylate + H2O (R03314). Non-enzymatic.
Step 3: (S)-1-Pyrroline-5-carboxylate <=> L-Proline. L-Proline + NAD+ <=> (S)-1-Pyrroline-5-carboxylate + NADH + H+ (R01248, EC 1.5.1.2). Catalysed by pyrroline-5-carboxylate reductase: SARLGA251_14110. Alternatively: L-Proline + NADP+ <=> (S)-1-Pyrroline-5-carboxylate + NADPH + H+ (R01251, EC 1.5.1.2). Catalysed by pyrroline-5-carboxylate reductase: SARLGA251_14110.
Step 4: L-Proline <=> (S)-1-Pyrroline-5-carboxylate. L-Proline + Quinone <=> (S)-1-Pyrroline-5-carboxylate + Hydroquinone (R01253, EC 1.5.5.2). Catalysed by proline dehydrogenase: SARLGA251_16540.

Thiamine salvage pathway, HMP/HET => TMP (module M00899, complete in this genome)
Step 1: 5-(2-Hydroxyethyl)-4-methylthiazole <=> 4-Methyl-5-(2-phosphooxyethyl)thiazole. ATP + 5-(2-Hydroxyethyl)-4-methylthiazole <=> ADP + 4-Methyl-5-(2-phosphooxyethyl)thiazole (R04448, EC 2.7.1.50). Catalysed by hydroxyethylthiazole kinase: thiM (SARLGA251_18940).
Step 2: New starting compound: 4-Amino-5-hydroxymethyl-2-methylpyrimidine <=> 4-Amino-2-methyl-5-(phosphooxymethyl)pyrimidine. ATP + 4-Amino-5-hydroxymethyl-2-methylpyrimidine <=> ADP + 4-Amino-2-methyl-5-(phosphooxymethyl)pyrimidine (R03471, EC 2.7.1.49). Catalysed by hydroxymethylpyrimidine/phosphomethylpyrimidine kinase: thiD (SARLGA251_18950).
Step 3: 4-Amino-2-methyl-5-(phosphooxymethyl)pyrimidine <=> 4-Amino-5-hydroxymethyl-2-methylpyrimidine diphosphate. ATP + 4-Amino-2-methyl-5-(phosphooxymethyl)pyrimidine <=> ADP + 4-Amino-5-hydroxymethyl-2-methylpyrimidine diphosphate (R04509, EC 2.7.4.7). Catalysed by hydroxymethylpyrimidine/phosphomethylpyrimidine kinase: thiD.
Step 4: 4-Amino-5-hydroxymethyl-2-methylpyrimidine diphosphate + 4-Methyl-5-(2-phosphooxyethyl)thiazole <=> Thiamin monophosphate. 4-Amino-5-hydroxymethyl-2-methylpyrimidine diphosphate + 4-Methyl-5-(2-phosphooxyethyl)thiazole <=> Diphosphate + Thiamin monophosphate (R03223, EC 2.5.1.3). Catalysed by thiamine-phosphate pyrophosphorylase: thiE (SARLGA251_18930).

C10-C20 isoprenoid biosynthesis, bacteria (module M00364, complete in this genome)
Step 1: Dimethylallyl diphosphate + Isopentenyl diphosphate <=> Geranyl diphosphate. Dimethylallyl diphosphate + Isopentenyl diphosphate <=> Diphosphate + Geranyl diphosphate (R01658, EC 2.5.1.1). Catalysed by geranylgeranyl diphosphate synthase, type II: SARLGA251_14280.
Step 2: Geranyl diphosphate + Isopentenyl diphosphate <=> trans,trans-Farnesyl diphosphate. Geranyl diphosphate + Isopentenyl diphosphate <=> Diphosphate + trans,trans-Farnesyl diphosphate (R02003, EC 2.5.1.10). Catalysed by geranylgeranyl diphosphate synthase, type II: SARLGA251_14280.
Step 3: trans,trans-Farnesyl diphosphate + Isopentenyl diphosphate <=> Geranylgeranyl diphosphate. trans,trans-Farnesyl diphosphate + Isopentenyl diphosphate <=> Diphosphate + Geranylgeranyl diphosphate (R02061, EC 2.5.1.29). Catalysed by geranylgeranyl diphosphate synthase, type II: SARLGA251_14280.

UDP-Glc biosynthesis, Glc => UDP-Glc (module M00549, complete in this genome)
Step 1: alpha-D-Glucose <=> alpha-D-Glucose 6-phosphate. Reaction R01786 (glkA), as in step 1 of module M00001.
Step 2: alpha-D-Glucose 6-phosphate <=> D-Glucose 1-phosphate. D-Glucose 1-phosphate <=> alpha-D-Glucose 6-phosphate (R00959, EC 5.4.2.2). Catalysed by phosphoglucomutase: SARLGA251_22720.
Step 3: D-Glucose 1-phosphate <=> UDP-glucose. UTP + D-Glucose 1-phosphate <=> Diphosphate + UDP-glucose (R00289, EC 2.7.7.9). Catalysed by UTP--glucose-1-phosphate uridylyltransferase: gtaB (SARLGA251_22750).

Betaine biosynthesis, choline => betaine (module M00555, complete in this genome)
Step 1: Choline <=> Betaine aldehyde. Choline + Acceptor <=> Betaine aldehyde + Reduced acceptor (R01025, EC 1.1.99.1). Catalysed by choline dehydrogenase: cudB (SARLGA251_23840).
Step 2: Betaine aldehyde <=> Betaine. Betaine aldehyde + NAD+ + H2O <=> Betaine + NADH + 2 H+ (R02565, EC 1.2.1.8). Catalysed by betaine-aldehyde dehydrogenase: cudA (SARLGA251_23850). Alternatively: Betaine aldehyde + NADP+ + H2O <=> Betaine + NADPH + 2 H+ (R02566, EC 1.2.1.8). Catalysed by betaine-aldehyde dehydrogenase: cudA.

Pyruvate oxidation, pyruvate => acetyl-CoA (module M00307, complete in this genome)
Step 1: Pyruvate + Thiamin diphosphate => 2-(alpha-Hydroxyethyl)thiamine diphosphate. Pyruvate + Thiamin diphosphate <=> 2-(alpha-Hydroxyethyl)thiamine diphosphate + CO2 (R00014, EC 1.2.4.1, 2.2.1.6). Catalysed by pyruvate dehydrogenase E1 component subunit alpha: pdhA (SARLGA251_10060); pyruvate dehydrogenase E1 component subunit beta: pdhB (SARLGA251_10070); acetolactate synthase I/II/III large subunit: ilvB (SARLGA251_18570), SARLGA251_20010.
Step 2: 2-(alpha-Hydroxyethyl)thiamine diphosphate + Enzyme N6-(lipoyl)lysine <=> [Dihydrolipoyllysine-residue acetyltransferase] S-acetyldihydrolipoyllysine + Thiamin diphosphate (R03270, EC 1.2.4.1). Catalysed by pyruvate dehydrogenase E1 component subunit alpha: pdhA; pyruvate dehydrogenase E1 component subunit beta: pdhB.
Step 3: [Dihydrolipoyllysine-residue acetyltransferase] S-acetyldihydrolipoyllysine => Acetyl-CoA + Enzyme N6-(dihydrolipoyl)lysine. Acetyl-CoA + Enzyme N6-(dihydrolipoyl)lysine <=> CoA + [Dihydrolipoyllysine-residue acetyltransferase] S-acetyldihydrolipoyllysine (R02569, EC 2.3.1.12). Catalysed by pyruvate dehydrogenase E2 component (dihydrolipoyllysine-residue acetyltransferase): pdhC (SARLGA251_10080).
- Alternative to steps 1-3: Pyruvate <=> Acetyl-CoA. Pyruvate + CoA + NAD+ <=> Acetyl-CoA + CO2 + NADH + H+ (R00209, EC 1.2.1.104). Catalysed by pyruvate dehydrogenase E1 component subunit alpha: pdhA; pyruvate dehydrogenase E1 component subunit beta: pdhB; dihydrolipoyl dehydrogenase: pdhD, bfmBC; pyruvate dehydrogenase E2 component (dihydrolipoyllysine-residue acetyltransferase): pdhC. Alternatively: 2 Reduced ferredoxin + Acetyl-CoA + CO2 + 2 H+ <=> 2 Oxidized ferredoxin + Pyruvate + CoA (R01196, EC 1.2.7.11). Catalysed by 2-oxoglutarate/2-oxoacid ferredoxin oxidoreductase subunit alpha: SARLGA251_12000; 2-oxoglutarate/2-oxoacid ferredoxin oxidoreductase subunit beta: SARLGA251_12010.
Step 4: Enzyme N6-(dihydrolipoyl)lysine <=> Enzyme N6-(lipoyl)lysine. Reaction R07618 (pdhD, bfmBC), as in step 6 of module M00009.

Arginine biosynthesis, ornithine => arginine (module M00844, complete in this genome)
Step 1: Carbamoyl phosphate + L-Ornithine <=> L-Citrulline. Carbamoyl phosphate + L-Ornithine <=> Orthophosphate + L-Citrulline (R01398, EC 2.1.3.3). Catalysed by ornithine carbamoyltransferase: otc (SARLGA251_10780), arcB (SARLGA251_24060).
Step 2: L-Citrulline + L-Aspartate <=> N-(L-Arginino)succinate. ATP + L-Citrulline + L-Aspartate <=> AMP + Diphosphate + N-(L-Arginino)succinate (R01954, EC 6.3.4.5). Catalysed by argininosuccinate synthase: argG (SARLGA251_08790).
Step 3: N-(L-Arginino)succinate <=> L-Arginine + Fumarate. N-(L-Arginino)succinate <=> Fumarate + L-Arginine (R01086, EC 4.3.2.1). Catalysed by argininosuccinate lyase: argH (SARLGA251_08780).

Staphyloferrin A biosynthesis, L-ornithine => staphyloferrin A (module M00876, complete in this genome)
Step 1: L-Ornithine <=> D-Ornithine (R00672, EC 5.1.1.12). Catalysed by ornithine racemase: SARLGA251_19730.
Step 2: D-Ornithine + Citrate <=> N5-Citryl-D-ornithine. D-Ornithine + Citrate + ATP <=> N5-Citryl-D-ornithine + AMP + Diphosphate (R12353, EC 6.3.2.58). Catalysed by D-ornithine---citrate ligase: SARLGA251_19760.
Step 3: N5-Citryl-D-ornithine + Citrate <=> Staphyloferrin A. N5-Citryl-D-ornithine + Citrate + ATP <=> Staphyloferrin A + AMP + Diphosphate (R12354, EC 6.3.2.57). Catalysed by staphyloferrin A synthase: SARLGA251_19740.

Lipoic acid biosynthesis, animals and bacteria, octanoyl-ACP => dihydrolipoyl-H => dihydrolipoyl-E2 (module M00883, complete in this genome)
Step 1: Octanoyl-[acp] <=> [Glycine cleavage system H]-N6-octanoyl-L-lysine. Octanoyl-[acp] + Glycine cleavage system H <=> [Glycine cleavage system H]-N6-octanoyl-L-lysine + Acyl-carrier protein (R12428, EC 2.3.1.181). Catalysed by lipoyl(octanoyl) transferase: SARLGA251_14390.
Step 2: [Glycine cleavage system H]-N6-octanoyl-L-lysine <=> Dihydrolipoylprotein. [Glycine cleavage system H]-N6-octanoyl-L-lysine + [Fe-S] cluster scaffold protein carrying a [4Fe-4S]2+ cluster + 2 S-Adenosyl-L-methionine + 2 Reduced [2Fe-2S] ferredoxin + 8 H+ <=> Dihydrolipoylprotein + [Fe-S] cluster scaffold protein + 2 Hydrogen sulfide + 4 Fe2+ + 2 L-Methionine + 2 5'-Deoxyadenosine + 2 Oxidized [2Fe-2S] ferredoxin (R12424, EC 2.8.1.8). Catalysed by lipoyl synthase: lipA (SARLGA251_08430).
Step 3: Dihydrolipoylprotein <=> Enzyme N6-(dihydrolipoyl)lysine. Dihydrolipoylprotein + Lipoyl-carrier protein E2 <=> Glycine cleavage system H + Enzyme N6-(dihydrolipoyl)lysine (R12432, EC 2.3.1.204). Catalysed by lipoyl-[GcvH]:protein N-lipoyltransferase: SARLGA251_05240.

Staphylopine biosynthesis, L-histidine => staphylopine (module M00949, complete in this genome)
Step 1: L-Histidine <=> D-Histidine (R12313, EC 5.1.1.24). Catalysed by histidine racemase: SARLGA251_22500.
Step 2: D-Histidine <=> (2S)-2-Amino-4-{[(1R)-1-carboxy-2-(1H-imidazol-4-yl)ethyl]amino}butanoate. S-Adenosyl-L-methionine + D-Histidine <=> (2S)-2-Amino-4-{[(1R)-1-carboxy-2-(1H-imidazol-4-yl)ethyl]amino}butanoate + 5'-Methylthioadenosine (R12341, EC 2.5.1.152). Catalysed by histidine 2-aminobutanoyltransferase: SARLGA251_22490.
Step 3: (2S)-2-Amino-4-{[(1R)-1-carboxy-2-(1H-imidazol-4-yl)ethyl]amino}butanoate <=> Staphylopine. Staphylopine + NADP+ + H2O <=> (2S)-2-Amino-4-{[(1R)-1-carboxy-2-(1H-imidazol-4-yl)ethyl]amino}butanoate + Pyruvate + NADPH + H+ (R12237, EC 1.5.1.52). Catalysed by staphylopine/pseudopaline/yersinopine dehydrogenase: SARLGA251_22480.

Cysteine biosynthesis, serine => cysteine (module M00021, complete in this genome)
Step 1: L-Serine <=> O-Acetyl-L-serine. L-Serine + Acetyl-CoA <=> O-Acetyl-L-serine + CoA (R00586, EC 2.3.1.30). Catalysed by serine O-acetyltransferase: cysE (SARLGA251_04640).
Step 2: O-Acetyl-L-serine + Hydrogen sulfide <=> L-Cysteine. O-Acetyl-L-serine + Hydrogen sulfide <=> L-Cysteine + Acetate (R00897, EC 2.5.1.47). Catalysed by cysteine synthase: SARLGA251_04470.

Phosphate acetyltransferase-acetate kinase pathway, acetyl-CoA => acetate (module M00579, complete in this genome)
Step 1: Acetyl-CoA <=> Acetyl phosphate. Acetyl-CoA + Orthophosphate <=> CoA + Acetyl phosphate (R00230, EC 2.3.1.8). Catalysed by phosphate acetyltransferase: pta (SARLGA251_05230).
Step 2: Acetyl phosphate <=> Acetate. ATP + Acetate <=> ADP + Acetyl phosphate (R00315, EC 2.7.2.1). Catalysed by acetate kinase: ackA (SARLGA251_16020).

UDP-ManNAcA biosynthesis, UDP-GlcNAc => UDP-ManNAcA (module M01014, complete in this genome)
Step 1: UDP-N-acetyl-alpha-D-glucosamine <=> UDP-N-acetyl-D-mannosamine (R00420, EC 5.1.3.14). Catalysed by UDP-N-acetylglucosamine 2-epimerase (non-hydrolysing): capP (SARLGA251_01380), mnaA (SARLGA251_19120).
Step 2: UDP-N-acetyl-D-mannosamine <=> UDP-N-acetyl-D-mannosaminouronate. UDP-N-acetyl-D-mannosamine + 2 NAD+ + H2O <=> UDP-N-acetyl-D-mannosaminouronate + 2 NADH + 2 H+ (R03317, EC 1.1.1.336). Catalysed by UDP-N-acetyl-D-mannosaminuronic acid dehydrogenase: capO (SARLGA251_01370).

Valine/isoleucine biosynthesis, pyruvate => valine / 2-oxobutanoate => isoleucine (module M00019, partly present)
Step 1: Pyruvate <=> (S)-2-Acetolactate. (S)-2-Acetolactate + CO2 <=> 2 Pyruvate (R00226, EC 2.2.1.6). Catalysed by acetolactate synthase I/II/III large subunit: ilvB, SARLGA251_20010.
Step 2: (S)-2-Acetolactate <=> 3-Hydroxy-3-methyl-2-oxobutanoic acid (R05071, EC 1.1.1.86). Catalysed by ketol-acid reductoisomerase: ilvC (SARLGA251_18590).
Step 3: 3-Hydroxy-3-methyl-2-oxobutanoic acid => (R)-2,3-Dihydroxy-3-methylbutanoate. (R)-2,3-Dihydroxy-3-methylbutanoate + NADP+ <=> 3-Hydroxy-3-methyl-2-oxobutanoic acid + NADPH + H+ (R04440, EC 1.1.1.86). Catalysed by ketol-acid reductoisomerase: ilvC.
- Alternative to steps 2-3: (S)-2-Acetolactate => (R)-2,3-Dihydroxy-3-methylbutanoate. (R)-2,3-Dihydroxy-3-methylbutanoate + NADP+ <=> (S)-2-Acetolactate + NADPH + H+ (R04439, EC 1.1.1.86). Catalysed by ketol-acid reductoisomerase: ilvC.
Step 4: (R)-2,3-Dihydroxy-3-methylbutanoate <=> 3-Methyl-2-oxobutanoic acid. (R)-2,3-Dihydroxy-3-methylbutanoate <=> 3-Methyl-2-oxobutanoic acid + H2O (R04441, EC 4.2.1.9). Catalysed by dihydroxy-acid dehydratase: ilvD (SARLGA251_18560).
Step 5: 3-Methyl-2-oxobutanoic acid <=> L-Valine. Reaction R01214 (SARLGA251_04900), as in step 1 of module M00119.
Step 6: New starting compound: 2-Oxobutanoate <=> (S)-2-Aceto-2-hydroxybutanoate. Pyruvate + 2-Oxobutanoate <=> (S)-2-Aceto-2-hydroxybutanoate + CO2 (R08648, EC 2.2.1.6). Catalysed by acetolactate synthase I/II/III large subunit: ilvB, SARLGA251_20010.
Step 7: (S)-2-Aceto-2-hydroxybutanoate <=> (R)-3-Hydroxy-3-methyl-2-oxopentanoate (R05069, EC 1.1.1.86). Catalysed by ketol-acid reductoisomerase: ilvC.
Step 8: (R)-3-Hydroxy-3-methyl-2-oxopentanoate => (R)-2,3-Dihydroxy-3-methylpentanoate. (R)-2,3-Dihydroxy-3-methylpentanoate + NADP+ <=> (R)-3-Hydroxy-3-methyl-2-oxopentanoate + NADPH + H+ (R05068, EC 1.1.1.86). Catalysed by ketol-acid reductoisomerase: ilvC.
Step 9: (R)-2,3-Dihydroxy-3-methylpentanoate <=> (S)-3-Methyl-2-oxopentanoic acid. (R)-2,3-Dihydroxy-3-methylpentanoate <=> (S)-3-Methyl-2-oxopentanoic acid + H2O (R05070, EC 4.2.1.9). Catalysed by dihydroxy-acid dehydratase: ilvD.
Step 10: (S)-3-Methyl-2-oxopentanoic acid <=> L-Isoleucine. L-Isoleucine + 2-Oxoglutarate <=> (S)-3-Methyl-2-oxopentanoic acid + L-Glutamate (R02199, EC 2.6.1.42). Catalysed by branched-chain amino acid aminotransferase: SARLGA251_04900.

Histidine biosynthesis, PRPP => histidine (module M00026, partly present)
Step 1: 5-Phospho-alpha-D-ribose 1-diphosphate <=> 1-(5-Phospho-D-ribosyl)-ATP. 1-(5-Phospho-D-ribosyl)-ATP + Diphosphate <=> ATP + 5-Phospho-alpha-D-ribose 1-diphosphate (R01071, EC 2.4.2.17). Catalysed by ATP phosphoribosyltransferase: hisG (SARLGA251_24520).
Step 2: 1-(5-Phospho-D-ribosyl)-ATP <=> Phosphoribosyl-AMP. 1-(5-Phospho-D-ribosyl)-ATP + H2O <=> Phosphoribosyl-AMP + Diphosphate (R04035, EC 3.6.1.31). Catalysed by phosphoribosyl-AMP cyclohydrolase / phosphoribosyl-ATP pyrophosphohydrolase: hisIE (SARLGA251_24450).
Step 3: Phosphoribosyl-AMP <=> 5-(5-Phospho-D-ribosylaminoformimino)-1-(5-phosphoribosyl)-imidazole-4-carboxamide. Phosphoribosyl-AMP + H2O <=> 5-(5-Phospho-D-ribosylaminoformimino)-1-(5-phosphoribosyl)-imidazole-4-carboxamide (R04037, EC 3.5.4.19). Catalysed by phosphoribosyl-AMP cyclohydrolase / phosphoribosyl-ATP pyrophosphohydrolase: hisIE.
Step 4: 5-(5-Phospho-D-ribosylaminoformimino)-1-(5-phosphoribosyl)-imidazole-4-carboxamide <=> N-(5'-Phospho-D-1'-ribulosylformimino)-5-amino-1-(5''-phospho-D-ribosyl)-4-imidazolecarboxamide (R04640, EC 5.3.1.16). Catalysed by phosphoribosylformimino-5-aminoimidazole carboxamide ribotide isomerase: hisA (SARLGA251_24470).
Step 5: N-(5'-Phospho-D-1'-ribulosylformimino)-5-amino-1-(5''-phospho-D-ribosyl)-4-imidazolecarboxamide <=> D-erythro-1-(Imidazol-4-yl)glycerol 3-phosphate. N-(5'-Phospho-D-1'-ribulosylformimino)-5-amino-1-(5''-phospho-D-ribosyl)-4-imidazolecarboxamide + L-Glutamine <=> D-erythro-1-(Imidazol-4-yl)glycerol 3-phosphate + 1-(5'-Phosphoribosyl)-5-amino-4-imidazolecarboxamide + L-Glutamate (R04558, EC 4.3.2.10). Catalysed by imidazole glycerol-phosphate synthase subunit HisF: hisF (SARLGA251_24460); imidazole glycerol-phosphate synthase subunit HisH: hisH (SARLGA251_24480).
Step 6: D-erythro-1-(Imidazol-4-yl)glycerol 3-phosphate <=> 3-(Imidazol-4-yl)-2-oxopropyl phosphate. D-erythro-1-(Imidazol-4-yl)glycerol 3-phosphate <=> 3-(Imidazol-4-yl)-2-oxopropyl phosphate + H2O (R03457, EC 4.2.1.19). Catalysed by imidazoleglycerol-phosphate dehydratase: hisB (SARLGA251_24490).
Step 7: 3-(Imidazol-4-yl)-2-oxopropyl phosphate <=> L-Histidinol phosphate. L-Histidinol phosphate + 2-Oxoglutarate <=> 3-(Imidazol-4-yl)-2-oxopropyl phosphate + L-Glutamate (R03243, EC 2.6.1.9). Catalysed by histidinol-phosphate aminotransferase: SARLGA251_06570, SARLGA251_24500.
Step 8: L-Histidinol phosphate <=> L-Histidinol. Reaction R03013. No gene is listed for this step.
Step 9: L-Histidinol <=> L-Histidinal. L-Histidinol + NAD+ <=> L-Histidinal + NADH + H+ (R03012, EC 1.1.1.23). Catalysed by histidinol dehydrogenase: hisD (SARLGA251_24510).
Step 10: L-Histidinal <=> L-Histidine. L-Histidinal + H2O + NAD+ <=> L-Histidine + NADH + H+ (R01163, EC 1.1.1.23). Catalysed by histidinol dehydrogenase: hisD.

Heme biosynthesis, plants and bacteria, glutamate => heme (module M00121, partly present)
Step 1: L-Glutamate <=> L-Glutamyl-tRNA(Glu). tRNA(Glu) + L-Glutamate + ATP <=> L-Glutamyl-tRNA(Glu) + Diphosphate + AMP (R05578, EC 6.1.1.24). Catalysed by nondiscriminating glutamyl-tRNA synthetase: gltX (SARLGA251_04630).
Step 2: L-Glutamyl-tRNA(Glu) <=> (S)-4-Amino-5-oxopentanoate. Reaction R04109 (hemA), as in step 1 of module M00926.
Step 3: (S)-4-Amino-5-oxopentanoate <=> 5-Aminolevulinate. Reaction R02272 (hemL, SARLGA251_17460), as in step 2 of module M00926.
Step 4: 5-Aminolevulinate <=> Porphobilinogen. Reaction R00036 (hemB), as in step 3 of module M00926.
Step 5: Porphobilinogen <=> Hydroxymethylbilane. Reaction R00084 (hemC), as in step 4 of module M00926.
Step 6: Hydroxymethylbilane <=> Uroporphyrinogen III. Reaction R03165 (hemD), as in step 5 of module M00926.
Step 7: Uroporphyrinogen III <=> Coproporphyrinogen III. Reaction R03197 (hemE), as in step 6 of module M00926.
Step 8: Coproporphyrinogen III <=> Protoporphyrinogen IX. Reaction R03220 or R06895. No gene is listed for this step.
Step 9: Protoporphyrinogen IX <=> Protoporphyrin. Protoporphyrinogen IX + 3 Oxygen <=> Protoporphyrin + 3 Hydrogen peroxide (R03222, EC 1.3.3.4). Catalysed by protoporphyrinogen/coproporphyrinogen III oxidase: hemY.
Step 10: Protoporphyrin <=> Heme. Protoporphyrin + Fe2+ <=> Heme + 2 H+ (R00310, EC 4.98.1.1). Catalysed by protoporphyrin/coproporphyrin ferrochelatase: hemH.

Lysine biosynthesis, acetyl-DAP pathway, aspartate => lysine (module M00525, partly present)
Step 1: L-Aspartate <=> 4-Phospho-L-aspartate. Reaction R00480 (SARLGA251_12360, lysC), as in step 1 of module M00017.
Step 2: 4-Phospho-L-aspartate <=> L-Aspartate 4-semialdehyde. Reaction R02291 (asd), as in step 2 of module M00017.
Step 3: L-Aspartate 4-semialdehyde <=> (2S,4S)-4-Hydroxy-2,3,4,5-tetrahydrodipicolinate. L-Aspartate 4-semialdehyde + Pyruvate <=> (2S,4S)-4-Hydroxy-2,3,4,5-tetrahydrodipicolinate + H2O (R10147, EC 4.3.3.7). Catalysed by 4-hydroxy-tetrahydrodipicolinate synthase: dapA (SARLGA251_13110).
Step 4: (2S,4S)-4-Hydroxy-2,3,4,5-tetrahydrodipicolinate <=> 2,3,4,5-Tetrahydrodipicolinate. 2,3,4,5-Tetrahydrodipicolinate + NAD+ + H2O <=> (2S,4S)-4-Hydroxy-2,3,4,5-tetrahydrodipicolinate + NADH + H+ (R04198, EC 1.17.1.8). Catalysed by 4-hydroxy-tetrahydrodipicolinate reductase: dapB (SARLGA251_13120). Alternatively: 2,3,4,5-Tetrahydrodipicolinate + NADP+ + H2O <=> (2S,4S)-4-Hydroxy-2,3,4,5-tetrahydrodipicolinate + NADPH + H+ (R04199, EC 1.17.1.8). Catalysed by 4-hydroxy-tetrahydrodipicolinate reductase: dapB.
Step 5: 2,3,4,5-Tetrahydrodipicolinate <=> N-Acetyl-L-2-amino-6-oxopimelate. 2,3,4,5-Tetrahydrodipicolinate + Acetyl-CoA + H2O <=> N-Acetyl-L-2-amino-6-oxopimelate + CoA (R04364, EC 2.3.1.89). Catalysed by tetrahydrodipicolinate N-acetyltransferase: dapD (SARLGA251_13130).
Step 6: N-Acetyl-L-2-amino-6-oxopimelate <=> N6-Acetyl-LL-2,6-diaminoheptanedioate. N6-Acetyl-LL-2,6-diaminoheptanedioate + 2-Oxoglutarate <=> N-Acetyl-L-2-amino-6-oxopimelate + L-Glutamate (R04467, EC 2.6.1.-). Catalysed by aminotransferase: SARLGA251_09640.
Step 7: N6-Acetyl-LL-2,6-diaminoheptanedioate <=> LL-2,6-Diaminoheptanedioate. Reaction R02733. No gene is listed for this step.
Step 8: LL-2,6-Diaminoheptanedioate <=> meso-2,6-Diaminoheptanedioate. Reaction R02735. No gene is listed for this step.
Step 9: meso-2,6-Diaminoheptanedioate <=> L-Lysine. meso-2,6-Diaminoheptanedioate <=> L-Lysine + CO2 (R00451, EC 4.1.1.20). Catalysed by diaminopimelate decarboxylase: lysA (SARLGA251_13160).

Pimeloyl-ACP biosynthesis, BioC-BioH pathway, malonyl-ACP => pimeloyl-ACP (module M00572, partly present)
Step 1: Malonyl-[acyl-carrier protein] <=> Malonyl-[acp] methyl ester. Reaction R09543. No gene is listed for this step.
Step 2: Malonyl-[acp] methyl ester <=> 3-Ketoglutaryl-[acp] methyl ester. Malonyl-[acp] methyl ester + Malonyl-[acyl-carrier protein] <=> 3-Ketoglutaryl-[acp] methyl ester + CO2 + Acyl-carrier protein (R10115, EC 2.3.1.179). Catalysed by 3-oxoacyl-[acyl-carrier-protein] synthase II: fabF.
Step 3: 3-Ketoglutaryl-[acp] methyl ester <=> 3-Hydroxyglutaryl-[acp] methyl ester. 3-Ketoglutaryl-[acp] methyl ester + NADPH + H+ <=> 3-Hydroxyglutaryl-[acp] methyl ester + NADP+ (R10116, EC 1.1.1.100). Catalysed by 3-oxoacyl-[acyl-carrier protein] reductase: fabG, SARLGA251_11910.
Step 4: 3-Hydroxyglutaryl-[acp] methyl ester <=> Enoylglutaryl-[acp] methyl ester. 3-Hydroxyglutaryl-[acp] methyl ester <=> Enoylglutaryl-[acp] methyl ester + H2O (R10117, EC 4.2.1.59). Catalysed by 3-hydroxyacyl-[acyl-carrier-protein] dehydratase: fabZ.
Step 5: Enoylglutaryl-[acp] methyl ester <=> Glutaryl-[acp] methyl ester. Enoylglutaryl-[acp] methyl ester + NADPH + H+ <=> Glutaryl-[acp] methyl ester + NADP+ (R10118, EC 1.3.1.10). Catalysed by enoyl-[acyl-carrier protein] reductase I: fabI.
Step 6: Glutaryl-[acp] methyl ester <=> 3-Ketopimeloyl-[acp] methyl ester. Glutaryl-[acp] methyl ester + Malonyl-[acyl-carrier protein] <=> 3-Ketopimeloyl-[acp] methyl ester + CO2 + Acyl-carrier protein (R10119, EC 2.3.1.179). Catalysed by 3-oxoacyl-[acyl-carrier-protein] synthase II: fabF.
Step 7: 3-Ketopimeloyl-[acp] methyl ester <=> 3-Hydroxypimeloyl-[acp] methyl ester. 3-Ketopimeloyl-[acp] methyl ester + NADPH + H+ <=> 3-Hydroxypimeloyl-[acp] methyl ester + NADP+ (R10120, EC 1.1.1.100). Catalysed by 3-oxoacyl-[acyl-carrier protein] reductase: fabG, SARLGA251_11910.
Step 8: 3-Hydroxypimeloyl-[acp] methyl ester <=> Enoylpimeloyl-[acp] methyl ester. 3-Hydroxypimeloyl-[acp] methyl ester <=> Enoylpimeloyl-[acp] methyl ester + H2O (R10121, EC 4.2.1.59). Catalysed by 3-hydroxyacyl-[acyl-carrier-protein] dehydratase: fabZ.
Step 9: Enoylpimeloyl-[acp] methyl ester <=> Pimeloyl-[acyl-carrier protein] methyl ester. Enoylpimeloyl-[acp] methyl ester + NADPH + H+ <=> Pimeloyl-[acyl-carrier protein] methyl ester + NADP+ (R10122, EC 1.3.1.10). Catalysed by enoyl-[acyl-carrier protein] reductase I: fabI.
Step 10: Pimeloyl-[acyl-carrier protein] methyl ester <=> Pimeloyl-[acyl-carrier protein]. Reaction R09725. No gene is listed for this step.

Siroheme biosynthesis, glutamyl-tRNA => siroheme (module M00846, partly present)
Step 1: L-Glutamyl-tRNA(Glu) <=> (S)-4-Amino-5-oxopentanoate. Reaction R04109 (hemA), as in step 1 of module M00926.
Step 2: (S)-4-Amino-5-oxopentanoate <=> 5-Aminolevulinate. Reaction R02272 (hemL, SARLGA251_17460), as in step 2 of module M00926.
Step 3: 5-Aminolevulinate <=> Porphobilinogen. Reaction R00036 (hemB), as in step 3 of module M00926.
Step 4: Porphobilinogen <=> Hydroxymethylbilane. Reaction R00084 (hemC), as in step 4 of module M00926.
Step 5: Hydroxymethylbilane <=> Uroporphyrinogen III. Reaction R03165 (hemD), as in step 5 of module M00926.
Step 6: Uroporphyrinogen III <=> Precorrin 2. 2 S-Adenosyl-L-methionine + Uroporphyrinogen III <=> 2 S-Adenosyl-L-homocysteine + Precorrin 2 (R03194, EC 2.1.1.107). Catalysed by uroporphyrin-III C-methyltransferase: SARLGA251_21800.
Step 7: Precorrin 2 <=> Sirohydrochlorin. Precorrin 2 + NAD+ <=> Sirohydrochlorin + NADH + H+ (R03947, EC 1.3.1.76). Catalysed by precorrin-2 dehydrogenase: SARLGA251_23910.
Step 8: Sirohydrochlorin <=> Siroheme. Reaction R02864. No gene is listed for this step.

De novo pyrimidine biosynthesis, glutamine (+ PRPP) => UMP (module M00051, partly present)
Step 1: L-Glutamine <=> Carbamoyl phosphate. 2 ATP + L-Glutamine + HCO3- + H2O <=> 2 ADP + Orthophosphate + L-Glutamate + Carbamoyl phosphate (R00575, EC 6.3.5.5). Catalysed by carbamoyl-phosphate synthase large subunit: pyrAB (SARLGA251_11140); carbamoyl-phosphate synthase small subunit: pyrAA (SARLGA251_11130).
Step 2: Carbamoyl phosphate <=> N-Carbamoyl-L-aspartate. Carbamoyl phosphate + L-Aspartate <=> Orthophosphate + N-Carbamoyl-L-aspartate (R01397, EC 2.1.3.2). Catalysed by aspartate carbamoyltransferase catalytic subunit: pyrB (SARLGA251_11110).
Step 3: N-Carbamoyl-L-aspartate <=> (S)-Dihydroorotate. (S)-Dihydroorotate + H2O <=> N-Carbamoyl-L-aspartate (R01993, EC 3.5.2.3). Catalysed by dihydroorotase: pyrC (SARLGA251_11120).
Step 4: (S)-Dihydroorotate <=> Orotate. (S)-Dihydroorotate + Fumarate <=> Orotate + Succinate (R01867, EC 1.3.98.1). Catalysed by dihydroorotate dehydrogenase (fumarate): SARLGA251_23630.
Step 5: Orotate + 5-Phospho-alpha-D-ribose 1-diphosphate <=> Orotidine 5'-phosphate. Orotidine 5'-phosphate + Diphosphate <=> Orotate + 5-Phospho-alpha-D-ribose 1-diphosphate (R01870, EC 2.4.2.10). Catalysed by orotate phosphoribosyltransferase: pyrE (SARLGA251_11160).
Step 6: Orotidine 5'-phosphate <=> UMP. Orotidine 5'-phosphate <=> UMP + CO2 (R00965, EC 4.1.1.23). Catalysed by orotidine-5'-phosphate decarboxylase: pyrF (SARLGA251_11150).

C5 isoprenoid biosynthesis, mevalonate pathway (module M00095, partly present)
Step 1: Acetyl-CoA <=> Acetoacetyl-CoA. 2 Acetyl-CoA <=> CoA + Acetoacetyl-CoA (R00238, EC 2.3.1.16, 2.3.1.9). Catalysed by acetyl-CoA C-acetyltransferase: thl (SARLGA251_03160), SARLGA251_05110; acetyl-CoA acyltransferase: fadA (SARLGA251_01950).
Step 2: Acetoacetyl-CoA + Acetyl-CoA <=> (S)-3-Hydroxy-3-methylglutaryl-CoA. (S)-3-Hydroxy-3-methylglutaryl-CoA + CoA <=> Acetyl-CoA + H2O + Acetoacetyl-CoA (R01978, EC 2.3.3.10). Catalysed by hydroxymethylglutaryl-CoA synthase: mvaS (SARLGA251_23210).
Step 3: (S)-3-Hydroxy-3-methylglutaryl-CoA <=> (R)-Mevalonate. Reaction R02082. No gene is listed for this step.
Step 4: (R)-Mevalonate <=> (R)-5-Phosphomevalonate. ATP + (R)-Mevalonate <=> ADP + (R)-5-Phosphomevalonate (R02245, EC 2.7.1.36). Catalysed by mevalonate kinase: mvaK1 (SARLGA251_05250).
Step 5: (R)-5-Phosphomevalonate <=> (R)-5-Diphosphomevalonate. ATP + (R)-5-Phosphomevalonate <=> ADP + (R)-5-Diphosphomevalonate (R03245, EC 2.7.4.2). Catalysed by phosphomevalonate kinase: mvaK2 (SARLGA251_05270).
Step 6: (R)-5-Diphosphomevalonate <=> Isopentenyl diphosphate. ATP + (R)-5-Diphosphomevalonate <=> ADP + Orthophosphate + Isopentenyl diphosphate + CO2 (R01121, EC 4.1.1.33). Catalysed by diphosphomevalonate decarboxylase: mvaD (SARLGA251_05260).
Step 7: Isopentenyl diphosphate <=> Dimethylallyl diphosphate (R01123, EC 5.3.3.2). Catalysed by isopentenyl-diphosphate Delta-isomerase: fni (SARLGA251_21280).

Cysteine biosynthesis, methionine => cysteine (module M00609, partly present)
Step 1: L-Methionine <=> S-Adenosyl-L-methionine. Orthophosphate + Diphosphate + S-Adenosyl-L-methionine <=> ATP + L-Methionine + H2O (R00177, EC 2.5.1.6). Catalysed by S-adenosylmethionine synthetase: SARLGA251_16740.
Step 2: S-Adenosyl-L-methionine <=> S-Adenosyl-L-homocysteine. Reaction R10404. No gene is listed for this step.
Step 3: S-Adenosyl-L-homocysteine <=> S-Ribosyl-L-homocysteine. S-Adenosyl-L-homocysteine + H2O <=> S-Ribosyl-L-homocysteine + Adenine (R00194, EC 3.2.2.9). Catalysed by adenosylhomocysteine nucleosidase: pfs (SARLGA251_15040).
Step 4: S-Ribosyl-L-homocysteine <=> L-Homocysteine. S-Ribosyl-L-homocysteine <=> (S)-4,5-Dihydroxypentane-2,3-dione + L-Homocysteine (R01291, EC 4.4.1.21). Catalysed by S-ribosylhomocysteine lyase: luxS (SARLGA251_19350).
Step 5: L-Homocysteine <=> L-Cystathionine. O-Acetyl-L-serine + L-Homocysteine <=> L-Cystathionine + Acetate (R10305, EC 2.5.1.134). Catalysed by cystathionine beta-synthase (O-acetyl-L-serine): SARLGA251_03930.
Step 6: L-Cystathionine <=> L-Cysteine. L-Cystathionine + H2O <=> L-Cysteine + Ammonia + 2-Oxobutanoate (R01001, EC 4.4.1.1). Catalysed by cystathionine gamma-lyase / homocysteine desulfhydrase: SARLGA251_03940.

Methylcitrate cycle (module M00982, partly present)
Step 1: Oxaloacetate + Propanoyl-CoA <=> 2-Methylcitrate. 2-Methylcitrate + CoA <=> Propanoyl-CoA + Oxaloacetate + H2O (R00931, EC 2.3.3.5). Catalysed by 2-methylcitrate synthase: citZ.
Step 2: 2-Methylcitrate <=> 2-Methyl-trans-aconitate. Reaction R11263. No gene is listed for this step.
Step 3: 2-Methyl-trans-aconitate <=> (Z)-But-2-ene-1,2,3-tricarboxylate. Reaction R11264. No gene is listed for this step.
Step 4: (Z)-But-2-ene-1,2,3-tricarboxylate <=> (2S,3R)-3-Hydroxybutane-1,2,3-tricarboxylate. (2S,3R)-3-Hydroxybutane-1,2,3-tricarboxylate <=> (Z)-But-2-ene-1,2,3-tricarboxylate + H2O (R04425, EC 4.2.1.99). Catalysed by aconitate hydratase A / 2-methylisocitrate dehydratase: citB.
Step 5: (2S,3R)-3-Hydroxybutane-1,2,3-tricarboxylate <=> Succinate. Reaction R00409. No gene is listed for this step.
Step 6: Succinate <=> Fumarate. Reaction R02164 (sdhA, sdhB, sdhC), as in step 8 of module M00009.
Step 7: Fumarate <=> (S)-Malate. Reaction R01082 (citG), as in step 9 of module M00009.
Step 8: (S)-Malate <=> Oxaloacetate. Reaction R00361 (mqo1, mqo2), as in step 10 of module M00009.

Ornithine biosynthesis, glutamate => ornithine (module M00028, partly present)
Step 1: L-Glutamate <=> N-Acetyl-L-glutamate. Acetyl-CoA + L-Glutamate <=> CoA + N-Acetyl-L-glutamate (R00259, EC 2.3.1.1). Catalysed by glutamate N-acetyltransferase / amino-acid N-acetyltransferase: argJ (SARLGA251_01540).
Step 2: N-Acetyl-L-glutamate <=> N-Acetyl-L-glutamate 5-phosphate. ATP + N-Acetyl-L-glutamate <=> ADP + N-Acetyl-L-glutamate 5-phosphate (R02649, EC 2.7.2.8). Catalysed by acetylglutamate kinase: SARLGA251_01530.
Step 3: N-Acetyl-L-glutamate 5-phosphate <=> N-Acetyl-L-glutamate 5-semialdehyde. N-Acetyl-L-glutamate 5-semialdehyde + Orthophosphate + NADP+ <=> N-Acetyl-L-glutamate 5-phosphate + NADPH + H+ (R03443, EC 1.2.1.38). Catalysed by N-acetyl-gamma-glutamyl-phosphate reductase: argC (SARLGA251_01550).
Step 4: N-Acetyl-L-glutamate 5-semialdehyde <=> N-Acetylornithine. Reaction R02283. No gene is listed for this step.
Step 5: N-Acetylornithine <=> L-Ornithine. N-Acetylornithine + L-Glutamate <=> L-Ornithine + N-Acetyl-L-glutamate (R02282, EC 2.3.1.35). Catalysed by glutamate N-acetyltransferase / amino-acid N-acetyltransferase: argJ.

Phenylalanine biosynthesis, chorismate => phenylpyruvate => phenylalanine (module M00024, partly present)
Step 1: Chorismate <=> Prephenate (R01715, EC 5.4.99.5). Catalysed by chorismate mutase: SARLGA251_15450; 3-deoxy-7-phosphoheptulonate synthase / chorismate mutase: SARLGA251_16270.
Step 2: Prephenate <=> Phenylpyruvate. Prephenate <=> Phenylpyruvate + H2O + CO2 (R01373, EC 4.2.1.51). Catalysed by prephenate dehydratase: SARLGA251_18000.
Step 3: Phenylpyruvate <=> L-Phenylalanine. L-Phenylalanine + 2-Oxoglutarate <=> Phenylpyruvate + L-Glutamate (R00694, EC 2.6.1.9). Catalysed by histidinol-phosphate aminotransferase: SARLGA251_06570, SARLGA251_24500.

Tyrosine biosynthesis, chorismate => HPP => tyrosine (module M00025, partly present)
Step 1: Chorismate <=> Prephenate. Reaction R01715 (SARLGA251_15450, SARLGA251_16270), as in step 1 of module M00024.
Step 2: Prephenate <=> 3-(4-Hydroxyphenyl)pyruvate. Prephenate + NAD+ <=> 3-(4-Hydroxyphenyl)pyruvate + CO2 + NADH + H+ (R01728, EC 1.3.1.12). Catalysed by prephenate dehydrogenase: SARLGA251_12740.
Step 3: 3-(4-Hydroxyphenyl)pyruvate <=> L-Tyrosine. L-Tyrosine + 2-Oxoglutarate <=> 3-(4-Hydroxyphenyl)pyruvate + L-Glutamate (R00734, EC 2.6.1.9). Catalysed by histidinol-phosphate aminotransferase: SARLGA251_06570, SARLGA251_24500.

Isoleucine biosynthesis, pyruvate => 2-oxobutanoate (module M00535, partly present)
Step 1: Pyruvate <=> (R)-2-Methylmalate. Reaction R07399. No gene is listed for this step.
Step 2: (R)-2-Methylmalate <=> 2-Methylmaleate. (R)-2-Methylmalate <=> 2-Methylmaleate + H2O (R03896, EC 4.2.1.35). Catalysed by 3-isopropylmalate/(R)-2-methylmalate dehydratase large subunit: leuC; 3-isopropylmalate/(R)-2-methylmalate dehydratase small subunit: leuD.
